modelSCE_Glucoseoxidase (edkerk/pcSecYeastSpecies): Transport (part 19 of 47)
Organism: Saccharomyces cerevisiae S288C
9745 reactions and 290 genes.
The model file names no subsystems; reactions are grouped by the subsystem or pathway that their identifiers have in BiGG, VMH, KEGG or MetaCyc, so a group may be only a fragment of its pathway.

4315. YDR342C_Post_translation_PSTA_sec_BIP_NEFS_complex
   14 H2O [cytoplasm] + 14 ATP [cytoplasm] + YDR342C_translocate_3 [cytoplasm] -> 14 H+ [cytoplasm] + 14 phosphate [cytoplasm] + 14 ADP [cytoplasm] + YDR342C [endoplasmic reticulum]

4316. YDR342C_M9_Survaliancecplx formation of misfoled protein_Yos9p_Hrd1p_Hrd3p (YDR342C_ERADL_sec_Sbh1p_Sss1p_Ssh1p_Cdc48p_Ubx2p_Ufd1p_Npl4p_complex)
   8 Ubiquitin_for_Transfer [cytoplasm] + YDR342C_M9_misf_G5 [endoplasmic reticulum] -> 8 Ubiquitin [cytoplasm] + YDR342C_M9_misf_G6 [cytoplasm]

4317. YDR342C M9 ERAD sec Dsk2p Rad23p Png1p Uba1p complex (YDR342C_ERAD7A_sec_Dsk2p_Rad23p_Png1p_Uba1p_complex)
   YDR342C_M9_misf_G6 [cytoplasm] -> 4 N-acetyl-alpha-D-glucosamine 1-phosphate [cytoplasm] + 14 D-mannose [endoplasmic reticulum] + YDR342C_misfolding [cytoplasm]

4318. YDR342C_M8_COPII_common_ERGLA_Sec12p_Sar1p_Sec23p_Sec24p_Erv29p COPII formation (YDR342C_COPII_ERGL_sec_Sec13p_Sec31p_Sec16p_Sed4p_Sec5p_Sec17p_complex)
   YDR342C_M8_COP_coated [endoplasmic reticulum] -> YDR342C_M8_COP_coated [cytoplasm]

4319. YDR342C_M8_COPII_common_ERGLA_Ypt1p_Uso1p_bug1p_Bet3p_Bet5p_Trs20p_Trs23p_Trs31p_Trs33p COPII fusion (YDR342C_COPII_ERGL_sec_Ypt1p_Uso1p_bug1p_Bet3p_Bet5p_Trs20p_Trs23p_Trs31p_Trs33p_complex)
   H2O [cytoplasm] + GTP [cytoplasm] + YDR342C_M8_COP_coated [cytoplasm] -> H+ [cytoplasm] + phosphate [cytoplasm] + GDP [cytoplasm] + YDR342C_M8 [Golgi]

4320. YDR342C M8 GNG G4 mature LDSV Arf1p Sec3p Sec5p Sec6p Sec8p Sec10p Sec15p Exo70p Exo84p Sec4p Chc1p Clc1p (YDR342C_LDSV_sec_Arf1p_Sec3p_Sec5p_Sec6p_Sec8p_Sec10p_Sec15p_Exo70p_Exo84p_Sec4p_Chc1p_Clc1p_complex)
   H2O [cytoplasm] + GTP [cytoplasm] + YDR342C_M8_GNG_G4_mature [Golgi] -> H+ [cytoplasm] + phosphate [cytoplasm] + GDP [cytoplasm] + YDR342C_folding [cell envelope]

4321. r_1134_2_complex_formation
   YDR342C_folding [cell envelope] -> r_1134_2_complex [cytoplasm]

4322. r_1139_2_complex_formation
   YDR342C_folding [cell envelope] -> r_1139_2_complex [cytoplasm]

4323. r_1166_3_complex_formation
   YDR342C_folding [cell envelope] -> r_1166_3_complex [cytoplasm]

4324. r_1707_1_fwd_complex_formation
   YDR342C_folding [cell envelope] -> r_1707_1_fwd_complex [cytoplasm]

4325. r_1707_1_rvs_complex_formation
   YDR342C_folding [cell envelope] -> r_1707_1_rvs_complex [cytoplasm]

4326. r_1877_1_fwd_complex_formation
   YDR342C_folding [cell envelope] -> r_1877_1_fwd_complex [cytoplasm]

4327. r_1877_1_rvs_complex_formation
   YDR342C_folding [cell envelope] -> r_1877_1_rvs_complex [cytoplasm]

4328. r_1910_2_fwd_complex_formation
   YDR342C_folding [cell envelope] -> r_1910_2_fwd_complex [cytoplasm]

4329. r_1910_2_rvs_complex_formation
   YDR342C_folding [cell envelope] -> r_1910_2_rvs_complex [cytoplasm]

4330. r_2041_1_complex_formation
   YDR342C_folding [cell envelope] -> r_2041_1_complex [cytoplasm]

4331. r_4395_2_fwd_complex_formation
   YDR342C_folding [cell envelope] -> r_4395_2_fwd_complex [cytoplasm]

4332. r_4395_2_rvs_complex_formation
   YDR342C_folding [cell envelope] -> r_4395_2_rvs_complex [cytoplasm]

4333. r_4468_1_fwd_complex_formation
   YDR342C_folding [cell envelope] -> r_4468_1_fwd_complex [cytoplasm]

4334. r_4468_1_rvs_complex_formation
   YDR342C_folding [cell envelope] -> r_4468_1_rvs_complex [cytoplasm]

4335. YDR343C_Post_translation_PSTA_sec_BIP_NEFS_complex
   14 H2O [cytoplasm] + 14 ATP [cytoplasm] + YDR343C_translocate_3 [cytoplasm] -> 14 H+ [cytoplasm] + 14 phosphate [cytoplasm] + 14 ADP [cytoplasm] + YDR343C [endoplasmic reticulum]

4336. YDR343C_M9_Survaliancecplx formation of misfoled protein_Yos9p_Hrd1p_Hrd3p (YDR343C_ERADL_sec_Sbh1p_Sss1p_Ssh1p_Cdc48p_Ubx2p_Ufd1p_Npl4p_complex)
   8 Ubiquitin_for_Transfer [cytoplasm] + YDR343C_M9_misf_G5 [endoplasmic reticulum] -> 8 Ubiquitin [cytoplasm] + YDR343C_M9_misf_G6 [cytoplasm]

4337. YDR343C M9 ERAD sec Dsk2p Rad23p Png1p Uba1p complex (YDR343C_ERAD7A_sec_Dsk2p_Rad23p_Png1p_Uba1p_complex)
   YDR343C_M9_misf_G6 [cytoplasm] -> 4 N-acetyl-alpha-D-glucosamine 1-phosphate [cytoplasm] + 14 D-mannose [endoplasmic reticulum] + YDR343C_misfolding [cytoplasm]

4338. YDR343C_M8_COPII_common_ERGLA_Sec12p_Sar1p_Sec23p_Sec24p_Erv29p COPII formation (YDR343C_COPII_ERGL_sec_Sec13p_Sec31p_Sec16p_Sed4p_Sec5p_Sec17p_complex)
   YDR343C_M8_COP_coated [endoplasmic reticulum] -> YDR343C_M8_COP_coated [cytoplasm]

4339. YDR343C_M8_COPII_common_ERGLA_Ypt1p_Uso1p_bug1p_Bet3p_Bet5p_Trs20p_Trs23p_Trs31p_Trs33p COPII fusion (YDR343C_COPII_ERGL_sec_Ypt1p_Uso1p_bug1p_Bet3p_Bet5p_Trs20p_Trs23p_Trs31p_Trs33p_complex)
   H2O [cytoplasm] + GTP [cytoplasm] + YDR343C_M8_COP_coated [cytoplasm] -> H+ [cytoplasm] + phosphate [cytoplasm] + GDP [cytoplasm] + YDR343C_M8 [Golgi]

4340. YDR343C M8 GNG G4 mature LDSV Arf1p Sec3p Sec5p Sec6p Sec8p Sec10p Sec15p Exo70p Exo84p Sec4p Chc1p Clc1p (YDR343C_LDSV_sec_Arf1p_Sec3p_Sec5p_Sec6p_Sec8p_Sec10p_Sec15p_Exo70p_Exo84p_Sec4p_Chc1p_Clc1p_complex)
   H2O [cytoplasm] + GTP [cytoplasm] + YDR343C_M8_GNG_G4_mature [Golgi] -> H+ [cytoplasm] + phosphate [cytoplasm] + GDP [cytoplasm] + YDR343C_folding [cell envelope]

4341. r_1134_3_complex_formation
   YDR343C_folding [cell envelope] -> r_1134_3_complex [cytoplasm]

4342. r_1139_3_complex_formation
   YDR343C_folding [cell envelope] -> r_1139_3_complex [cytoplasm]

4343. r_1166_4_complex_formation
   YDR343C_folding [cell envelope] -> r_1166_4_complex [cytoplasm]

4344. r_1910_3_fwd_complex_formation
   YDR343C_folding [cell envelope] -> r_1910_3_fwd_complex [cytoplasm]

4345. r_1910_3_rvs_complex_formation
   YDR343C_folding [cell envelope] -> r_1910_3_rvs_complex [cytoplasm]

4346. r_4395_3_fwd_complex_formation
   YDR343C_folding [cell envelope] -> r_4395_3_fwd_complex [cytoplasm]

4347. r_4395_3_rvs_complex_formation
   YDR343C_folding [cell envelope] -> r_4395_3_rvs_complex [cytoplasm]

4348. YDR345C_Post_translation_PSTA_sec_BIP_NEFS_complex
   14 H2O [cytoplasm] + 14 ATP [cytoplasm] + YDR345C_translocate_3 [cytoplasm] -> 14 H+ [cytoplasm] + 14 phosphate [cytoplasm] + 14 ADP [cytoplasm] + YDR345C [endoplasmic reticulum]

4349. YDR345C_M9_Survaliancecplx formation of misfoled protein_Yos9p_Hrd1p_Hrd3p (YDR345C_ERADL_sec_Sbh1p_Sss1p_Ssh1p_Cdc48p_Ubx2p_Ufd1p_Npl4p_complex)
   8 Ubiquitin_for_Transfer [cytoplasm] + YDR345C_M9_misf_G5 [endoplasmic reticulum] -> 8 Ubiquitin [cytoplasm] + YDR345C_M9_misf_G6 [cytoplasm]

4350. YDR345C M9 ERAD sec Dsk2p Rad23p Png1p Uba1p complex (YDR345C_ERAD7A_sec_Dsk2p_Rad23p_Png1p_Uba1p_complex)
   YDR345C_M9_misf_G6 [cytoplasm] -> 4 N-acetyl-alpha-D-glucosamine 1-phosphate [cytoplasm] + 14 D-mannose [endoplasmic reticulum] + YDR345C_misfolding [cytoplasm]

4351. YDR345C_M8_COPII_common_ERGLA_Sec12p_Sar1p_Sec23p_Sec24p_Erv29p COPII formation (YDR345C_COPII_ERGL_sec_Sec13p_Sec31p_Sec16p_Sed4p_Sec5p_Sec17p_complex)
   YDR345C_M8_COP_coated [endoplasmic reticulum] -> YDR345C_M8_COP_coated [cytoplasm]

4352. YDR345C_M8_COPII_common_ERGLA_Ypt1p_Uso1p_bug1p_Bet3p_Bet5p_Trs20p_Trs23p_Trs31p_Trs33p COPII fusion (YDR345C_COPII_ERGL_sec_Ypt1p_Uso1p_bug1p_Bet3p_Bet5p_Trs20p_Trs23p_Trs31p_Trs33p_complex)
   H2O [cytoplasm] + GTP [cytoplasm] + YDR345C_M8_COP_coated [cytoplasm] -> H+ [cytoplasm] + phosphate [cytoplasm] + GDP [cytoplasm] + YDR345C_M8 [Golgi]

4353. YDR345C M8 GNG G4 mature LDSV Arf1p Sec3p Sec5p Sec6p Sec8p Sec10p Sec15p Exo70p Exo84p Sec4p Chc1p Clc1p (YDR345C_LDSV_sec_Arf1p_Sec3p_Sec5p_Sec6p_Sec8p_Sec10p_Sec15p_Exo70p_Exo84p_Sec4p_Chc1p_Clc1p_complex)
   H2O [cytoplasm] + GTP [cytoplasm] + YDR345C_M8_GNG_G4_mature [Golgi] -> H+ [cytoplasm] + phosphate [cytoplasm] + GDP [cytoplasm] + YDR345C_folding [cell envelope]

4354. r_1134_4_complex_formation
   YDR345C_folding [cell envelope] -> r_1134_4_complex [cytoplasm]

4355. r_1139_4_complex_formation
   YDR345C_folding [cell envelope] -> r_1139_4_complex [cytoplasm]

4356. r_1166_5_complex_formation
   YDR345C_folding [cell envelope] -> r_1166_5_complex [cytoplasm]

4357. r_1910_4_fwd_complex_formation
   YDR345C_folding [cell envelope] -> r_1910_4_fwd_complex [cytoplasm]

4358. r_1910_4_rvs_complex_formation
   YDR345C_folding [cell envelope] -> r_1910_4_rvs_complex [cytoplasm]

4359. r_4395_4_fwd_complex_formation
   YDR345C_folding [cell envelope] -> r_4395_4_fwd_complex [cytoplasm]

4360. r_4395_4_rvs_complex_formation
   YDR345C_folding [cell envelope] -> r_4395_4_rvs_complex [cytoplasm]

4361. YDR352W Signal peptidase (YDR352W_co_translation_TC_sec_SPC_complex)
   H2O [cytoplasm] + YDR352W_translocate_3 [cytoplasm] -> YDR352W [endoplasmic reticulum] + YDR352W_sp [endoplasmic reticulum]

4362. YDR352W_export sp to cytosol (YDR352W_export_sp_to_c)
   YDR352W_sp [endoplasmic reticulum] -> YDR352W_sp [cytoplasm]

4363. YDR352W_Survaliancecplx formation of misfoled protein_Yos9p_Hrd1p_Hrd3p (YDR352W_ERADL_sec_Sbh1p_Sss1p_Ssh1p_Cdc48p_Ubx2p_Ufd1p_Npl4p_complex)
   8 Ubiquitin_for_Transfer [cytoplasm] + YDR352W_misf_G5 [endoplasmic reticulum] -> 8 Ubiquitin [cytoplasm] + YDR352W_misf_G6 [cytoplasm]

4364. YDR352W_COPII_common_ERGLA_Sec12p_Sar1p_Sec23p_Sec24p_Erv29p COPII formation (YDR352W_COPII_ERGL_sec_Sec13p_Sec31p_Sec16p_Sed4p_Sec5p_Sec17p_complex)
   YDR352W_COP_coated [endoplasmic reticulum] -> YDR352W_COP_coated [cytoplasm]

4365. YDR352W_COPII_common_ERGLA_Ypt1p_Uso1p_bug1p_Bet3p_Bet5p_Trs20p_Trs23p_Trs31p_Trs33p COPII fusion (YDR352W_COPII_ERGL_sec_Ypt1p_Uso1p_bug1p_Bet3p_Bet5p_Trs20p_Trs23p_Trs31p_Trs33p_complex)
   H2O [cytoplasm] + GTP [cytoplasm] + YDR352W_COP_coated [cytoplasm] -> H+ [cytoplasm] + phosphate [cytoplasm] + GDP [cytoplasm] + YDR352W [Golgi]

4366. YDR352W_mature_Direct vacuol transit pathway_Apl6p_Aps3p_Apm3p_Apl5p_Vam3p_Clc1p_Chc1p_Arf1p_Swa2p_Vps1p (YDR352W_ALPtransport_sec_Apl6p_Aps3p_Apm3p_Apl5p_Vam3p_Clc1p_Chc1p_Arf1p_Swa2p_Vps1p_complex)
   4 H2O [cytoplasm] + 4 GTP [cytoplasm] + YDR352W_mature [Golgi] -> 4 H+ [cytoplasm] + 4 phosphate [cytoplasm] + 4 GDP [cytoplasm] + YDR352W_folding [vacuolar membrane]

4367. r_4161_2_fwd_complex_formation
   YDR352W_folding [vacuolar membrane] -> r_4161_2_fwd_complex [cytoplasm]

4368. r_4161_2_rvs_complex_formation
   YDR352W_folding [vacuolar membrane] -> r_4161_2_rvs_complex [cytoplasm]

4369. r_4162_2_fwd_complex_formation
   YDR352W_folding [vacuolar membrane] -> r_4162_2_fwd_complex [cytoplasm]

4370. r_4162_2_rvs_complex_formation
   YDR352W_folding [vacuolar membrane] -> r_4162_2_rvs_complex [cytoplasm]

4371. r_4163_2_fwd_complex_formation
   YDR352W_folding [vacuolar membrane] -> r_4163_2_fwd_complex [cytoplasm]

4372. r_4163_2_rvs_complex_formation
   YDR352W_folding [vacuolar membrane] -> r_4163_2_rvs_complex [cytoplasm]

4373. YDR353W_Post_translation_PSTA_sec_BIP_NEFS_complex
   8 H2O [cytoplasm] + 8 ATP [cytoplasm] + YDR353W_translocate_3 [cytoplasm] -> 8 H+ [cytoplasm] + 8 phosphate [cytoplasm] + 8 ADP [cytoplasm] + YDR353W [endoplasmic reticulum]

4374. YDR353W_DSB_Survaliancecplx formation of misfoled protein_Yos9p_Hrd1p_Hrd3p (YDR353W_ERADL_sec_Sbh1p_Sss1p_Ssh1p_Cdc48p_Ubx2p_Ufd1p_Npl4p_complex)
   8 Ubiquitin_for_Transfer [cytoplasm] + YDR353W_DSB_misf_G5 [endoplasmic reticulum] -> 8 Ubiquitin [cytoplasm] + YDR353W_DSB_misf_G6 [cytoplasm]

4375. YDR353W_DSB_COPII_common_ERGLA_Sec12p_Sar1p_Sec23p_Sec24p_Erv29p COPII formation (YDR353W_COPII_ERGL_sec_Sec13p_Sec31p_Sec16p_Sed4p_Sec5p_Sec17p_complex)
   YDR353W_DSB_COP_coated [endoplasmic reticulum] -> YDR353W_DSB_COP_coated [cytoplasm]

4376. YDR353W_DSB_COPII_common_ERGLA_Ypt1p_Uso1p_bug1p_Bet3p_Bet5p_Trs20p_Trs23p_Trs31p_Trs33p COPII fusion (YDR353W_COPII_ERGL_sec_Ypt1p_Uso1p_bug1p_Bet3p_Bet5p_Trs20p_Trs23p_Trs31p_Trs33p_complex)
   H2O [cytoplasm] + GTP [cytoplasm] + YDR353W_DSB_COP_coated [cytoplasm] -> H+ [cytoplasm] + phosphate [cytoplasm] + GDP [cytoplasm] + YDR353W_DSB [Golgi]

4377. YDR353W DSB mature transportFromGolgiToOthercompartment (YDR353W_transportFromGolgiToOthercompartment)
   YDR353W_DSB_mature [Golgi] -> YDR353W_folding [cytoplasm]

4378. r_1038_1_complex_formation
   2 YGR209C_folding [Golgi membrane] + 2 YDR353W_folding [cytoplasm] -> r_1038_1_complex [cytoplasm]

4379. r_1038_2_complex_formation
   YLR043C_folding [Golgi membrane] + 2 YDR353W_folding [cytoplasm] -> r_1038_2_complex [cytoplasm]

4380. Importing YDR354W into n (YDR354W_importing_n)
   YDR354W_peptide [cytoplasm] -> YDR354W_peptide [nucleus]

4381. export YDR354W subunit from n (YDR354W_subunit_export_n)
   YDR354W_subunit [nucleus] -> YDR354W_subunit [cytoplasm]

4382. YDR367W Signal peptidase (YDR367W_co_translation_TC_sec_SPC_complex)
   H2O [cytoplasm] + YDR367W_translocate_3 [cytoplasm] -> YDR367W [endoplasmic reticulum] + YDR367W_sp [endoplasmic reticulum]

4383. YDR367W_export sp to cytosol (YDR367W_export_sp_to_c)
   YDR367W_sp [endoplasmic reticulum] -> YDR367W_sp [cytoplasm]

4384. YDR367W_Survaliancecplx formation of misfoled protein_Yos9p_Hrd1p_Hrd3p (YDR367W_ERADL_sec_Sbh1p_Sss1p_Ssh1p_Cdc48p_Ubx2p_Ufd1p_Npl4p_complex)
   8 Ubiquitin_for_Transfer [cytoplasm] + YDR367W_misf_G5 [endoplasmic reticulum] -> 8 Ubiquitin [cytoplasm] + YDR367W_misf_G6 [cytoplasm]

4385. YDR367W_COPII_common_ERGLA_Sec12p_Sar1p_Sec23p_Sec24p_Erv29p COPII formation (YDR367W_COPII_ERGL_sec_Sec13p_Sec31p_Sec16p_Sed4p_Sec5p_Sec17p_complex)
   YDR367W_COP_coated [endoplasmic reticulum] -> YDR367W_COP_coated [cytoplasm]

4386. YDR367W_COPII_common_ERGLA_Ypt1p_Uso1p_bug1p_Bet3p_Bet5p_Trs20p_Trs23p_Trs31p_Trs33p COPII fusion (YDR367W_COPII_ERGL_sec_Ypt1p_Uso1p_bug1p_Bet3p_Bet5p_Trs20p_Trs23p_Trs31p_Trs33p_complex)
   H2O [cytoplasm] + GTP [cytoplasm] + YDR367W_COP_coated [cytoplasm] -> H+ [cytoplasm] + phosphate [cytoplasm] + GDP [cytoplasm] + YDR367W [Golgi]

4387. YDR367W mature transportFromGolgiToOthercompartment (YDR367W_transportFromGolgiToOthercompartment)
   YDR367W_mature [Golgi] -> YDR367W_folding [Golgi membrane]

4388. r_3428_complex_formation
   YDR367W_folding [Golgi membrane] + YKL004W_folding [Golgi] -> r_3428_complex [cytoplasm]

4389. r_3429_complex_formation
   YDR367W_folding [Golgi membrane] + YKL004W_folding [Golgi] -> r_3429_complex [cytoplasm]

4390. r_3430_complex_formation
   YDR367W_folding [Golgi membrane] + YKL004W_folding [Golgi] -> r_3430_complex [cytoplasm]

4391. r_3431_complex_formation
   YDR367W_folding [Golgi membrane] + YKL004W_folding [Golgi] -> r_3431_complex [cytoplasm]

4392. r_3432_complex_formation
   YDR367W_folding [Golgi membrane] + YKL004W_folding [Golgi] -> r_3432_complex [cytoplasm]

4393. r_3433_complex_formation
   YDR367W_folding [Golgi membrane] + YKL004W_folding [Golgi] -> r_3433_complex [cytoplasm]

4394. r_3434_complex_formation
   YDR367W_folding [Golgi membrane] + YKL004W_folding [Golgi] -> r_3434_complex [cytoplasm]

4395. r_3435_complex_formation
   YDR367W_folding [Golgi membrane] + YKL004W_folding [Golgi] -> r_3435_complex [cytoplasm]

4396. r_3436_complex_formation
   YDR367W_folding [Golgi membrane] + YKL004W_folding [Golgi] -> r_3436_complex [cytoplasm]

4397. r_3437_complex_formation
   YDR367W_folding [Golgi membrane] + YKL004W_folding [Golgi] -> r_3437_complex [cytoplasm]

4398. r_3438_complex_formation
   YDR367W_folding [Golgi membrane] + YKL004W_folding [Golgi] -> r_3438_complex [cytoplasm]

4399. r_3439_complex_formation
   YDR367W_folding [Golgi membrane] + YKL004W_folding [Golgi] -> r_3439_complex [cytoplasm]

4400. r_3440_complex_formation
   YDR367W_folding [Golgi membrane] + YKL004W_folding [Golgi] -> r_3440_complex [cytoplasm]

4401. r_3441_complex_formation
   YDR367W_folding [Golgi membrane] + YKL004W_folding [Golgi] -> r_3441_complex [cytoplasm]

4402. r_3442_complex_formation
   YDR367W_folding [Golgi membrane] + YKL004W_folding [Golgi] -> r_3442_complex [cytoplasm]

4403. r_3443_complex_formation
   YDR367W_folding [Golgi membrane] + YKL004W_folding [Golgi] -> r_3443_complex [cytoplasm]

4404. r_3444_complex_formation
   YDR367W_folding [Golgi membrane] + YKL004W_folding [Golgi] -> r_3444_complex [cytoplasm]

4405. r_3445_complex_formation
   YDR367W_folding [Golgi membrane] + YKL004W_folding [Golgi] -> r_3445_complex [cytoplasm]

4406. r_3446_complex_formation
   YDR367W_folding [Golgi membrane] + YKL004W_folding [Golgi] -> r_3446_complex [cytoplasm]

4407. r_3447_complex_formation
   YDR367W_folding [Golgi membrane] + YKL004W_folding [Golgi] -> r_3447_complex [cytoplasm]

4408. r_3448_complex_formation
   YDR367W_folding [Golgi membrane] + YKL004W_folding [Golgi] -> r_3448_complex [cytoplasm]

4409. r_3449_complex_formation
   YDR367W_folding [Golgi membrane] + YKL004W_folding [Golgi] -> r_3449_complex [cytoplasm]

4410. r_3450_complex_formation
   YDR367W_folding [Golgi membrane] + YKL004W_folding [Golgi] -> r_3450_complex [cytoplasm]

4411. r_3451_complex_formation
   YDR367W_folding [Golgi membrane] + YKL004W_folding [Golgi] -> r_3451_complex [cytoplasm]

4412. r_3452_complex_formation
   YDR367W_folding [Golgi membrane] + YKL004W_folding [Golgi] -> r_3452_complex [cytoplasm]

4413. r_3453_complex_formation
   YDR367W_folding [Golgi membrane] + YKL004W_folding [Golgi] -> r_3453_complex [cytoplasm]

4414. r_3454_complex_formation
   YDR367W_folding [Golgi membrane] + YKL004W_folding [Golgi] -> r_3454_complex [cytoplasm]

4415. r_3455_complex_formation
   YDR367W_folding [Golgi membrane] + YKL004W_folding [Golgi] -> r_3455_complex [cytoplasm]

4416. r_3456_complex_formation
   YDR367W_folding [Golgi membrane] + YKL004W_folding [Golgi] -> r_3456_complex [cytoplasm]

4417. r_3457_complex_formation
   YDR367W_folding [Golgi membrane] + YKL004W_folding [Golgi] -> r_3457_complex [cytoplasm]

4418. r_3458_complex_formation
   YDR367W_folding [Golgi membrane] + YKL004W_folding [Golgi] -> r_3458_complex [cytoplasm]

4419. r_3459_complex_formation
   YDR367W_folding [Golgi membrane] + YKL004W_folding [Golgi] -> r_3459_complex [cytoplasm]

4420. r_3460_complex_formation
   YDR367W_folding [Golgi membrane] + YKL004W_folding [Golgi] -> r_3460_complex [cytoplasm]

4421. r_3461_complex_formation
   YDR367W_folding [Golgi membrane] + YKL004W_folding [Golgi] -> r_3461_complex [cytoplasm]

4422. r_3462_complex_formation
   YDR367W_folding [Golgi membrane] + YKL004W_folding [Golgi] -> r_3462_complex [cytoplasm]

4423. r_3463_complex_formation
   YDR367W_folding [Golgi membrane] + YKL004W_folding [Golgi] -> r_3463_complex [cytoplasm]

4424. r_3464_complex_formation
   YDR367W_folding [Golgi membrane] + YKL004W_folding [Golgi] -> r_3464_complex [cytoplasm]

4425. r_3465_complex_formation
   YDR367W_folding [Golgi membrane] + YKL004W_folding [Golgi] -> r_3465_complex [cytoplasm]

4426. r_3466_complex_formation
   YDR367W_folding [Golgi membrane] + YKL004W_folding [Golgi] -> r_3466_complex [cytoplasm]

4427. r_3467_complex_formation
   YDR367W_folding [Golgi membrane] + YKL004W_folding [Golgi] -> r_3467_complex [cytoplasm]

4428. r_3468_complex_formation
   YDR367W_folding [Golgi membrane] + YKL004W_folding [Golgi] -> r_3468_complex [cytoplasm]

4429. r_3469_complex_formation
   YDR367W_folding [Golgi membrane] + YKL004W_folding [Golgi] -> r_3469_complex [cytoplasm]

4430. r_3470_complex_formation
   YDR367W_folding [Golgi membrane] + YKL004W_folding [Golgi] -> r_3470_complex [cytoplasm]

4431. r_3471_complex_formation
   YDR367W_folding [Golgi membrane] + YKL004W_folding [Golgi] -> r_3471_complex [cytoplasm]

4432. r_3472_complex_formation
   YDR367W_folding [Golgi membrane] + YKL004W_folding [Golgi] -> r_3472_complex [cytoplasm]

4433. r_3473_complex_formation
   YDR367W_folding [Golgi membrane] + YKL004W_folding [Golgi] -> r_3473_complex [cytoplasm]

4434. r_3474_complex_formation
   YDR367W_folding [Golgi membrane] + YKL004W_folding [Golgi] -> r_3474_complex [cytoplasm]

4435. r_3475_complex_formation
   YDR367W_folding [Golgi membrane] + YKL004W_folding [Golgi] -> r_3475_complex [cytoplasm]

4436. r_3476_complex_formation
   YDR367W_folding [Golgi membrane] + YKL004W_folding [Golgi] -> r_3476_complex [cytoplasm]

4437. r_3477_complex_formation
   YDR367W_folding [Golgi membrane] + YKL004W_folding [Golgi] -> r_3477_complex [cytoplasm]

4438. YDR371W Signal peptidase (YDR371W_co_translation_TC_sec_SPC_complex)
   H2O [cytoplasm] + YDR371W_translocate_3 [cytoplasm] -> YDR371W [endoplasmic reticulum] + YDR371W_sp [endoplasmic reticulum]

4439. YDR371W_export sp to cytosol (YDR371W_export_sp_to_c)
   YDR371W_sp [endoplasmic reticulum] -> YDR371W_sp [cytoplasm]

4440. YDR371W_M9_Survaliancecplx formation of misfoled protein_Yos9p_Hrd1p_Hrd3p (YDR371W_ERADL_sec_Sbh1p_Sss1p_Ssh1p_Cdc48p_Ubx2p_Ufd1p_Npl4p_complex)
   8 Ubiquitin_for_Transfer [cytoplasm] + YDR371W_M9_misf_G5 [endoplasmic reticulum] -> 8 Ubiquitin [cytoplasm] + YDR371W_M9_misf_G6 [cytoplasm]

4441. YDR371W M9 ERAD sec Dsk2p Rad23p Png1p Uba1p complex (YDR371W_ERAD7A_sec_Dsk2p_Rad23p_Png1p_Uba1p_complex)
   YDR371W_M9_misf_G6 [cytoplasm] -> 8 N-acetyl-alpha-D-glucosamine 1-phosphate [cytoplasm] + 28 D-mannose [endoplasmic reticulum] + YDR371W_misfolding [cytoplasm]

4442. YDR371W_M8_COPII_common_ERGLA_Sec12p_Sar1p_Sec23p_Sec24p_Erv29p COPII formation (YDR371W_COPII_ERGL_sec_Sec13p_Sec31p_Sec16p_Sed4p_Sec5p_Sec17p_complex)
   YDR371W_M8_COP_coated [endoplasmic reticulum] -> YDR371W_M8_COP_coated [cytoplasm]

4443. YDR371W_M8_COPII_common_ERGLA_Ypt1p_Uso1p_bug1p_Bet3p_Bet5p_Trs20p_Trs23p_Trs31p_Trs33p COPII fusion (YDR371W_COPII_ERGL_sec_Ypt1p_Uso1p_bug1p_Bet3p_Bet5p_Trs20p_Trs23p_Trs31p_Trs33p_complex)
   H2O [cytoplasm] + GTP [cytoplasm] + YDR371W_M8_COP_coated [cytoplasm] -> H+ [cytoplasm] + phosphate [cytoplasm] + GDP [cytoplasm] + YDR371W_M8 [Golgi]

4444. YDR371W M8 GNG G4 mature HDSVI Arf1p Pep12p Swa2p Chc1p Clc1p Apl4p Apl2p Apm1p Aps1p (YDR371W_HDSVI_sec_Arf1p_Pep12p_Swa2p_Chc1p_Clc1p_Apl4p_Apl2p_Apm1p_Aps1p_complex)
   H2O [cytoplasm] + GTP [cytoplasm] + YDR371W_M8_GNG_G4_mature [Golgi] -> H+ [cytoplasm] + phosphate [cytoplasm] + GDP [cytoplasm] + YDR371W_M8_GNG_G4_mature [cell envelope]

4445. YDR371W M8 GNG G4 mature HDSVII Vps1p Chc1p Clc1p (YDR371W_HDSVII_sec_Vps1p_Chc1p_Clc1p_complex)
   H2O [cytoplasm] + GTP [cytoplasm] + YDR371W_M8_GNG_G4_mature [cell envelope] -> H+ [cytoplasm] + phosphate [cytoplasm] + GDP [cytoplasm] + YDR371W_folding [extracellular]

4446. r_4331_1_fwd_complex_formation
   YDR371W_folding [extracellular] -> r_4331_1_fwd_complex [cytoplasm]

4447. r_4331_1_rvs_complex_formation
   YDR371W_folding [extracellular] -> r_4331_1_rvs_complex [cytoplasm]

4448. YDR373W_Post_translation_PSTA_sec_BIP_NEFS_complex
   5 H2O [cytoplasm] + 5 ATP [cytoplasm] + YDR373W_translocate_3 [cytoplasm] -> 5 H+ [cytoplasm] + 5 phosphate [cytoplasm] + 5 ADP [cytoplasm] + YDR373W [endoplasmic reticulum]

4449. YDR373W_Survaliancecplx formation of misfoled protein_Yos9p_Hrd1p_Hrd3p (YDR373W_ERADL_sec_Sbh1p_Sss1p_Ssh1p_Cdc48p_Ubx2p_Ufd1p_Npl4p_complex)
   8 Ubiquitin_for_Transfer [cytoplasm] + YDR373W_misf_G5 [endoplasmic reticulum] -> 8 Ubiquitin [cytoplasm] + YDR373W_misf_G6 [cytoplasm]

4450. YDR373W_COPII_common_ERGLA_Sec12p_Sar1p_Sec23p_Sec24p_Erv29p COPII formation (YDR373W_COPII_ERGL_sec_Sec13p_Sec31p_Sec16p_Sed4p_Sec5p_Sec17p_complex)
   YDR373W_COP_coated [endoplasmic reticulum] -> YDR373W_COP_coated [cytoplasm]

4451. YDR373W_COPII_common_ERGLA_Ypt1p_Uso1p_bug1p_Bet3p_Bet5p_Trs20p_Trs23p_Trs31p_Trs33p COPII fusion (YDR373W_COPII_ERGL_sec_Ypt1p_Uso1p_bug1p_Bet3p_Bet5p_Trs20p_Trs23p_Trs31p_Trs33p_complex)
   H2O [cytoplasm] + GTP [cytoplasm] + YDR373W_COP_coated [cytoplasm] -> H+ [cytoplasm] + phosphate [cytoplasm] + GDP [cytoplasm] + YDR373W [Golgi]

4452. YDR373W mature LDSV Arf1p Sec3p Sec5p Sec6p Sec8p Sec10p Sec15p Exo70p Exo84p Sec4p Chc1p Clc1p (YDR373W_LDSV_sec_Arf1p_Sec3p_Sec5p_Sec6p_Sec8p_Sec10p_Sec15p_Exo70p_Exo84p_Sec4p_Chc1p_Clc1p_complex)
   H2O [cytoplasm] + GTP [cytoplasm] + YDR373W_mature [Golgi] -> H+ [cytoplasm] + phosphate [cytoplasm] + GDP [cytoplasm] + YDR373W_folding [cell envelope]

4453. r_2836_complex_formation
   YDR373W_folding [cell envelope] + YNL267W_folding [nucleus] -> r_2836_complex [cytoplasm]

4454. r_2837_complex_formation
   YDR373W_folding [cell envelope] + YNL267W_folding [nucleus] -> r_2837_complex [cytoplasm]

4455. r_2838_complex_formation
   YDR373W_folding [cell envelope] + YNL267W_folding [nucleus] -> r_2838_complex [cytoplasm]

4456. r_2839_complex_formation
   YDR373W_folding [cell envelope] + YNL267W_folding [nucleus] -> r_2839_complex [cytoplasm]

4457. r_2840_complex_formation
   YDR373W_folding [cell envelope] + YNL267W_folding [nucleus] -> r_2840_complex [cytoplasm]

4458. r_2841_complex_formation
   YDR373W_folding [cell envelope] + YNL267W_folding [nucleus] -> r_2841_complex [cytoplasm]

4459. r_2842_complex_formation
   YDR373W_folding [cell envelope] + YNL267W_folding [nucleus] -> r_2842_complex [cytoplasm]

4460. r_2843_complex_formation
   YDR373W_folding [cell envelope] + YNL267W_folding [nucleus] -> r_2843_complex [cytoplasm]

4461. Importing YDR376W into m (YDR376W_importing_m)
   YDR376W_peptide [cytoplasm] -> YDR376W_peptide [mitochondrion]

4462. export YDR376W subunit from m (YDR376W_subunit_export_m)
   YDR376W_subunit [mitochondrion] -> YDR376W_subunit [cytoplasm]

4463. Importing YDR377W into m (YDR377W_importing_m)
   YDR377W_peptide [cytoplasm] -> YDR377W_peptide [mitochondrion]

4464. export YDR377W subunit from m (YDR377W_subunit_export_m)
   YDR377W_subunit [mitochondrion] -> YDR377W_subunit [cytoplasm]

4465. YDR384C_Post_translation_PSTA_sec_BIP_NEFS_complex
   7 H2O [cytoplasm] + 7 ATP [cytoplasm] + YDR384C_translocate_3 [cytoplasm] -> 7 H+ [cytoplasm] + 7 phosphate [cytoplasm] + 7 ADP [cytoplasm] + YDR384C [endoplasmic reticulum]

4466. YDR384C_Survaliancecplx formation of misfoled protein_Yos9p_Hrd1p_Hrd3p (YDR384C_ERADL_sec_Sbh1p_Sss1p_Ssh1p_Cdc48p_Ubx2p_Ufd1p_Npl4p_complex)
   8 Ubiquitin_for_Transfer [cytoplasm] + YDR384C_misf_G5 [endoplasmic reticulum] -> 8 Ubiquitin [cytoplasm] + YDR384C_misf_G6 [cytoplasm]

4467. YDR384C_COPII_common_ERGLA_Sec12p_Sar1p_Sec23p_Sec24p_Erv29p COPII formation (YDR384C_COPII_ERGL_sec_Sec13p_Sec31p_Sec16p_Sed4p_Sec5p_Sec17p_complex)
   YDR384C_COP_coated [endoplasmic reticulum] -> YDR384C_COP_coated [cytoplasm]

4468. YDR384C_COPII_common_ERGLA_Ypt1p_Uso1p_bug1p_Bet3p_Bet5p_Trs20p_Trs23p_Trs31p_Trs33p COPII fusion (YDR384C_COPII_ERGL_sec_Ypt1p_Uso1p_bug1p_Bet3p_Bet5p_Trs20p_Trs23p_Trs31p_Trs33p_complex)
   H2O [cytoplasm] + GTP [cytoplasm] + YDR384C_COP_coated [cytoplasm] -> H+ [cytoplasm] + phosphate [cytoplasm] + GDP [cytoplasm] + YDR384C [Golgi]

4469. YDR384C mature LDSV Arf1p Sec3p Sec5p Sec6p Sec8p Sec10p Sec15p Exo70p Exo84p Sec4p Chc1p Clc1p (YDR384C_LDSV_sec_Arf1p_Sec3p_Sec5p_Sec6p_Sec8p_Sec10p_Sec15p_Exo70p_Exo84p_Sec4p_Chc1p_Clc1p_complex)
   H2O [cytoplasm] + GTP [cytoplasm] + YDR384C_mature [Golgi] -> H+ [cytoplasm] + phosphate [cytoplasm] + GDP [cytoplasm] + YDR384C_folding [cell envelope]

4470. r_1115_1_fwd_complex_formation
   YDR384C_folding [cell envelope] -> r_1115_1_fwd_complex [cytoplasm]

4471. r_1115_1_rvs_complex_formation
   YDR384C_folding [cell envelope] -> r_1115_1_rvs_complex [cytoplasm]

4472. YDR387C_Post_translation_PSTA_sec_BIP_NEFS_complex
   14 H2O [cytoplasm] + 14 ATP [cytoplasm] + YDR387C_translocate_3 [cytoplasm] -> 14 H+ [cytoplasm] + 14 phosphate [cytoplasm] + 14 ADP [cytoplasm] + YDR387C [endoplasmic reticulum]

4473. YDR387C_Survaliancecplx formation of misfoled protein_Yos9p_Hrd1p_Hrd3p (YDR387C_ERADL_sec_Sbh1p_Sss1p_Ssh1p_Cdc48p_Ubx2p_Ufd1p_Npl4p_complex)
   8 Ubiquitin_for_Transfer [cytoplasm] + YDR387C_misf_G5 [endoplasmic reticulum] -> 8 Ubiquitin [cytoplasm] + YDR387C_misf_G6 [cytoplasm]

4474. YDR387C_COPII_common_ERGLA_Sec12p_Sar1p_Sec23p_Sec24p_Erv29p COPII formation (YDR387C_COPII_ERGL_sec_Sec13p_Sec31p_Sec16p_Sed4p_Sec5p_Sec17p_complex)
   YDR387C_COP_coated [endoplasmic reticulum] -> YDR387C_COP_coated [cytoplasm]

4475. YDR387C_COPII_common_ERGLA_Ypt1p_Uso1p_bug1p_Bet3p_Bet5p_Trs20p_Trs23p_Trs31p_Trs33p COPII fusion (YDR387C_COPII_ERGL_sec_Ypt1p_Uso1p_bug1p_Bet3p_Bet5p_Trs20p_Trs23p_Trs31p_Trs33p_complex)
   H2O [cytoplasm] + GTP [cytoplasm] + YDR387C_COP_coated [cytoplasm] -> H+ [cytoplasm] + phosphate [cytoplasm] + GDP [cytoplasm] + YDR387C [Golgi]

4476. YDR387C mature LDSV Arf1p Sec3p Sec5p Sec6p Sec8p Sec10p Sec15p Exo70p Exo84p Sec4p Chc1p Clc1p (YDR387C_LDSV_sec_Arf1p_Sec3p_Sec5p_Sec6p_Sec8p_Sec10p_Sec15p_Exo70p_Exo84p_Sec4p_Chc1p_Clc1p_complex)
   H2O [cytoplasm] + GTP [cytoplasm] + YDR387C_mature [Golgi] -> H+ [cytoplasm] + phosphate [cytoplasm] + GDP [cytoplasm] + YDR387C_folding [cell envelope]

4477. r_1166_20_complex_formation
   YDR387C_folding [cell envelope] -> r_1166_20_complex [cytoplasm]

4478. Importing YDR408C into n (YDR408C_importing_n)
   YDR408C_peptide [cytoplasm] -> YDR408C_peptide [nucleus]

4479. export YDR408C subunit from n (YDR408C_subunit_export_n)
   YDR408C_subunit [nucleus] -> YDR408C_subunit [cytoplasm]

4480. YDR437W Signal peptidase (YDR437W_co_translation_TC_sec_SPC_complex)
   H2O [cytoplasm] + YDR437W_translocate_3 [cytoplasm] -> YDR437W [endoplasmic reticulum] + YDR437W_sp [endoplasmic reticulum]

4481. YDR437W_export sp to cytosol (YDR437W_export_sp_to_c)
   YDR437W_sp [endoplasmic reticulum] -> YDR437W_sp [cytoplasm]

4482. YDR437W_GPI_removes the acyl chain from the inositol_Bst1p (YDR437W_GPIRII_sec_Bst1p_complex)
   YDR437W_GPI_G1 [endoplasmic reticulum] -> palmitate [endoplasmic reticulum membrane] + YDR437W_GPI_G2 [endoplasmic reticulum]

4483. YDR437W GPI G6 ERADM sec Sbh1p Sss1p Ssh1p Cdc48p Ubx2p Ufd1p Npl4p complex (YDR437W_ERADM_sec_Sbh1p_Sss1p_Ssh1p_Cdc48p_Ubx2p_Ufd1p_Npl4p_complex)
   8 Ubiquitin_for_Transfer [cytoplasm] + YDR437W_GPI_G6_misf_G5 [endoplasmic reticulum] -> 8 Ubiquitin [cytoplasm] + YDR437W_GPI_G6_misf_G6 [cytoplasm]

4484. YDR437W_GPI_G6_COPII_GPI_ERGLB_Sec13p_Sec31p_Sec16p_Sed4p_Sec5p_Sec17p COPII formation (YDR437W_COPII_ERGL_sec_Sec13p_Sec31p_Sec16p_Sed4p_Sec5p_Sec17p_complex)
   YDR437W_GPI_G6_GPI_G1_COP [endoplasmic reticulum] -> YDR437W_GPI_G6_GPI_G2_COP [cytoplasm]

4485. YDR437W_GPI_G6_COPII_GPI_ERGLB_Ypt1p_Uso1p_bug1p_Bet3p_Bet5p_Trs20p_Trs23p_Trs31p_Trs33p COPII fusion (YDR437W_COPII_ERGL_sec_Ypt1p_Uso1p_bug1p_Bet3p_Bet5p_Trs20p_Trs23p_Trs31p_Trs33p_complex)
   H2O [cytoplasm] + GTP [cytoplasm] + YDR437W_GPI_G6_GPI_G2_COP [cytoplasm] -> H+ [cytoplasm] + phosphate [cytoplasm] + GDP [cytoplasm] + YDR437W_GPI_G6 [Golgi]

4486. YDR437W GPI G6 mature GLER COPI formation Arf1p Gea1p Gea2p Rer1p Erd2p Cop1p Sec26p Sec27p Sec21p Ret2p Sec28p Ret3p (YDR437W_GLER_COPI_formation_sec_Arf1p_Gea1p_Gea2p_Rer1p_Erd2p_Cop1p_Sec26p_Sec27p_Sec21p_Ret2p_Sec28p_Ret3p_complex)
   2 H2O [cytoplasm] + 2 GTP [cytoplasm] + YDR437W_GPI_G6_mature [Golgi] -> 2 H+ [cytoplasm] + 2 phosphate [cytoplasm] + 2 GDP [cytoplasm] + YDR437W_GPI_G6_mature_COPI_G1 [cytoplasm]

4487. YDR437W GPI G6 mature GLER COPI uncoating and fission Rer1p Ret2p Cop1p Sec27p Sec21p Bet1p (YDR437W_GLER_COPI_uncoating_and_fission_sec_Rer1p_Ret2p_Cop1p_Sec27p_Sec21p_Bet1p_complex)
   YDR437W_GPI_G6_mature_COPI_G1 [cytoplasm] -> YDR437W_mature [endoplasmic reticulum]

4488. YDR437W_GPI_G6_mature_GLER3_final demand (YDR437W_GLER3_Final_demand)
   YDR437W_mature [endoplasmic reticulum] -> YDR437W_folding [endoplasmic reticulum membrane]

4489. r_4234_fwd_complex_formation
   YDR437W_folding [endoplasmic reticulum membrane] + YGR216C_folding [cytoplasm] + YNL038W_folding [cytoplasm] + YPL076W_folding [cytoplasm] + YPL175W_folding [endoplasmic reticulum membrane] + YPL096C_A_folding [endoplasmic reticulum membrane] -> r_4234_fwd_complex [cytoplasm]

4490. r_4234_rvs_complex_formation
   YDR437W_folding [endoplasmic reticulum membrane] + YGR216C_folding [cytoplasm] + YNL038W_folding [cytoplasm] + YPL076W_folding [cytoplasm] + YPL175W_folding [endoplasmic reticulum membrane] + YPL096C_A_folding [endoplasmic reticulum membrane] -> r_4234_rvs_complex [cytoplasm]

4491. r_4701_complex_formation
   YDR437W_folding [endoplasmic reticulum membrane] + YGR216C_folding [cytoplasm] + YNL038W_folding [cytoplasm] + YPL076W_folding [cytoplasm] + YPL175W_folding [endoplasmic reticulum membrane] + YPL096C_A_folding [endoplasmic reticulum membrane] -> r_4701_complex [cytoplasm]

4492. Importing YDR440W into n (YDR440W_importing_n)
   YDR440W_peptide [cytoplasm] -> YDR440W_peptide [nucleus]

4493. export YDR440W subunit from n (YDR440W_subunit_export_n)
   YDR440W_subunit [nucleus] -> YDR440W_subunit [cytoplasm]

4494. YDR452W Signal peptidase (YDR452W_co_translation_TC_sec_SPC_complex)
   H2O [cytoplasm] + YDR452W_translocate_3 [cytoplasm] -> YDR452W [endoplasmic reticulum] + YDR452W_sp [endoplasmic reticulum]

4495. YDR452W_export sp to cytosol (YDR452W_export_sp_to_c)
   YDR452W_sp [endoplasmic reticulum] -> YDR452W_sp [cytoplasm]

4496. YDR452W_M9_Survaliancecplx formation of misfoled protein_Yos9p_Hrd1p_Hrd3p (YDR452W_ERADL_sec_Sbh1p_Sss1p_Ssh1p_Cdc48p_Ubx2p_Ufd1p_Npl4p_complex)
   8 Ubiquitin_for_Transfer [cytoplasm] + YDR452W_M9_misf_G5 [endoplasmic reticulum] -> 8 Ubiquitin [cytoplasm] + YDR452W_M9_misf_G6 [cytoplasm]

4497. YDR452W M9 ERAD sec Dsk2p Rad23p Png1p Uba1p complex (YDR452W_ERAD7A_sec_Dsk2p_Rad23p_Png1p_Uba1p_complex)
   YDR452W_M9_misf_G6 [cytoplasm] -> 6 N-acetyl-alpha-D-glucosamine 1-phosphate [cytoplasm] + 21 D-mannose [endoplasmic reticulum] + YDR452W_misfolding [cytoplasm]

4498. YDR452W_M8_COPII_common_ERGLA_Sec12p_Sar1p_Sec23p_Sec24p_Erv29p COPII formation (YDR452W_COPII_ERGL_sec_Sec13p_Sec31p_Sec16p_Sed4p_Sec5p_Sec17p_complex)
   YDR452W_M8_COP_coated [endoplasmic reticulum] -> YDR452W_M8_COP_coated [cytoplasm]

4499. YDR452W_M8_COPII_common_ERGLA_Ypt1p_Uso1p_bug1p_Bet3p_Bet5p_Trs20p_Trs23p_Trs31p_Trs33p COPII fusion (YDR452W_COPII_ERGL_sec_Ypt1p_Uso1p_bug1p_Bet3p_Bet5p_Trs20p_Trs23p_Trs31p_Trs33p_complex)
   H2O [cytoplasm] + GTP [cytoplasm] + YDR452W_M8_COP_coated [cytoplasm] -> H+ [cytoplasm] + phosphate [cytoplasm] + GDP [cytoplasm] + YDR452W_M8 [Golgi]

4500. YDR452W_M8_GNG_G4_mature_Direct vacuol transit pathway_Apl6p_Aps3p_Apm3p_Apl5p_Vam3p_Clc1p_Chc1p_Arf1p_Swa2p_Vps1p (YDR452W_ALPtransport_sec_Apl6p_Aps3p_Apm3p_Apl5p_Vam3p_Clc1p_Chc1p_Arf1p_Swa2p_Vps1p_complex)
   4 H2O [cytoplasm] + 4 GTP [cytoplasm] + YDR452W_M8_GNG_G4_mature [Golgi] -> 4 H+ [cytoplasm] + 4 phosphate [cytoplasm] + 4 GDP [cytoplasm] + YDR452W_folding [vacuolar membrane]

4501. r_4333_2_fwd_complex_formation
   YDR452W_folding [vacuolar membrane] -> r_4333_2_fwd_complex [cytoplasm]

4502. r_4333_2_rvs_complex_formation
   YDR452W_folding [vacuolar membrane] -> r_4333_2_rvs_complex [cytoplasm]

4503. r_4335_complex_formation
   YDR452W_folding [vacuolar membrane] -> r_4335_complex [cytoplasm]

4504. r_4403_2_complex_formation
   YDR452W_folding [vacuolar membrane] -> r_4403_2_complex [cytoplasm]

4505. YDR453C_Post_translation_PSTA_sec_BIP_NEFS_complex
   5 H2O [cytoplasm] + 5 ATP [cytoplasm] + YDR453C_translocate_3 [cytoplasm] -> 5 H+ [cytoplasm] + 5 phosphate [cytoplasm] + 5 ADP [cytoplasm] + YDR453C [endoplasmic reticulum]

4506. YDR453C_DSB_Survaliancecplx formation of misfoled protein_Yos9p_Hrd1p_Hrd3p (YDR453C_ERADL_sec_Sbh1p_Sss1p_Ssh1p_Cdc48p_Ubx2p_Ufd1p_Npl4p_complex)
   8 Ubiquitin_for_Transfer [cytoplasm] + YDR453C_DSB_misf_G5 [endoplasmic reticulum] -> 8 Ubiquitin [cytoplasm] + YDR453C_DSB_misf_G6 [cytoplasm]

4507. YDR453C_DSB_COPII_common_ERGLA_Sec12p_Sar1p_Sec23p_Sec24p_Erv29p COPII formation (YDR453C_COPII_ERGL_sec_Sec13p_Sec31p_Sec16p_Sed4p_Sec5p_Sec17p_complex)
   YDR453C_DSB_COP_coated [endoplasmic reticulum] -> YDR453C_DSB_COP_coated [cytoplasm]

4508. YDR453C_DSB_COPII_common_ERGLA_Ypt1p_Uso1p_bug1p_Bet3p_Bet5p_Trs20p_Trs23p_Trs31p_Trs33p COPII fusion (YDR453C_COPII_ERGL_sec_Ypt1p_Uso1p_bug1p_Bet3p_Bet5p_Trs20p_Trs23p_Trs31p_Trs33p_complex)
   H2O [cytoplasm] + GTP [cytoplasm] + YDR453C_DSB_COP_coated [cytoplasm] -> H+ [cytoplasm] + phosphate [cytoplasm] + GDP [cytoplasm] + YDR453C_DSB [Golgi]

4509. YDR453C DSB mature transportFromGolgiToOthercompartment (YDR453C_transportFromGolgiToOthercompartment)
   YDR453C_DSB_mature [Golgi] -> YDR453C_folding [cytoplasm]

4510. r_0550_1_complex_formation
   10 YDR453C_folding [cytoplasm] + 2 YGR209C_folding [Golgi membrane] -> r_0550_1_complex [cytoplasm]

4511. r_0550_2_complex_formation
   10 YDR453C_folding [cytoplasm] + YLR043C_folding [Golgi membrane] -> r_0550_2_complex [cytoplasm]

4512. Importing YDR454C into n (YDR454C_importing_n)
   YDR454C_peptide [cytoplasm] -> YDR454C_peptide [nucleus]

4513. export YDR454C subunit from n (YDR454C_subunit_export_n)
   YDR454C_subunit [nucleus] -> YDR454C_subunit [cytoplasm]

4514. YDR456W Signal peptidase (YDR456W_co_translation_TC_sec_SPC_complex)
   H2O [cytoplasm] + YDR456W_translocate_3 [cytoplasm] -> YDR456W [endoplasmic reticulum] + YDR456W_sp [endoplasmic reticulum]

4515. YDR456W_export sp to cytosol (YDR456W_export_sp_to_c)
   YDR456W_sp [endoplasmic reticulum] -> YDR456W_sp [cytoplasm]

4516. YDR456W M9 ERADM sec Sbh1p Sss1p Ssh1p Cdc48p Ubx2p Ufd1p Npl4p complex (YDR456W_ERADM_sec_Sbh1p_Sss1p_Ssh1p_Cdc48p_Ubx2p_Ufd1p_Npl4p_complex)
   8 Ubiquitin_for_Transfer [cytoplasm] + YDR456W_M9_misf_G5 [endoplasmic reticulum] -> 8 Ubiquitin [cytoplasm] + YDR456W_M9_misf_G6 [cytoplasm]

4517. YDR456W M9 ERAD sec Dsk2p Rad23p Png1p Uba1p complex (YDR456W_ERAD7A_sec_Dsk2p_Rad23p_Png1p_Uba1p_complex)
   YDR456W_M9_misf_G6 [cytoplasm] -> 8 N-acetyl-alpha-D-glucosamine 1-phosphate [cytoplasm] + 28 D-mannose [endoplasmic reticulum] + YDR456W_misfolding [cytoplasm]

4518. YDR456W_M8_COPII_common_ERGLA_Sec12p_Sar1p_Sec23p_Sec24p_Erv29p COPII formation (YDR456W_COPII_ERGL_sec_Sec13p_Sec31p_Sec16p_Sed4p_Sec5p_Sec17p_complex)
   YDR456W_M8_COP_coated [endoplasmic reticulum] -> YDR456W_M8_COP_coated [cytoplasm]

4519. YDR456W_M8_COPII_common_ERGLA_Ypt1p_Uso1p_bug1p_Bet3p_Bet5p_Trs20p_Trs23p_Trs31p_Trs33p COPII fusion (YDR456W_COPII_ERGL_sec_Ypt1p_Uso1p_bug1p_Bet3p_Bet5p_Trs20p_Trs23p_Trs31p_Trs33p_complex)
   H2O [cytoplasm] + GTP [cytoplasm] + YDR456W_M8_COP_coated [cytoplasm] -> H+ [cytoplasm] + phosphate [cytoplasm] + GDP [cytoplasm] + YDR456W_M8 [Golgi]